Pyruvate metabolism in Escherichia coli 99 1805
Subsystem of AGORA2 Escherichia coli 99 1805, a genome-scale metabolic model of Escherichia coli 99 1805, version 2.01. It holds 35 reactions and 68 genes.

1. S-(2-Hydroxyacyl)glutathione hydrolase (2HAGH)
   H2O + S-(2-Hydroxyacyl)glutathione ⇌ 2-Hydroxy carboxylate + Reduced glutathione  (cytosol)
   Genes: WP_000286494.1

2. Lactoylglutathione Lyase (LGTHL), EC 4.4.1.5
   Reduced glutathione + methylglyoxal → (R)-S-lactoylglutathionate(1-)  (cytosol)
   Genes: WP_001237796.1 or BC69_RS10245

3. Hydroxyacylglutathione Hydrolase (GLYOX), EC 3.1.2.6
   H2O + (R)-S-lactoylglutathionate(1-) → Reduced glutathione + H+ + D-lactate  (cytosol)
   Genes: (WP_001052715.1 or BC69_RS01505) or WP_000286494.1

4. D-Lactate dehydrogenase irreversible (D_LACD), EC 1.1.2.4, 1.1.2.5
   2 Ferricytochrome c + D-lactate → 2 Ferrocytochrome C + 2 H+ + Pyruvate  (cytosol)
   Genes: BC69_RS08955 or BC69_RS25985 or WP_000097342.1

5. 2-aceto-2-hydroxybutanoate synthase (ACHBS), EC 2.2.1.6
   2-Oxobutanoate + H+ + Pyruvate → (S)-2-Aceto-2-hydroxybutanoate + CO2  (cytosol)
   Genes: WP_000168421.1 or WP_000751612.1

6. 4-hydroxy-2-oxohexanoate pyruvate-lyase (propanal-forming) (HOHPL)
   Propanal + Pyruvate ⇌ 4-Hydroxy-2-oxohexanoate  (cytosol)
   Genes: BC69_RS02375 or WP_001013510.1

7. D-Lactate Dehydrogenase (LDH_D), EC 1.1.1.28
   D-lactate + NAD+ ⇌ H+ + NADH + Pyruvate  (cytosol)
   Genes: (BC69_RS08955 or BC69_RS25985 or WP_000097342.1) or (WP_000097342.1 or BC69_RS08955 or BC69_RS25985)

8. pyruvate formate lyase (PFL), EC 2.3.1.54
   CoA + Pyruvate → Acetyl-CoA + Formate  (cytosol)
   Genes: (BC69_RS23385 or BC69_RS18575) or (BC69_RS05285 or BC69_RS23390 or BC69_RS04875)

9. acetaldehyde dehydrogenase (acetylating) (ACALD), EC 1.2.1.10
   Acetaldehyde + CoA + NAD+ ⇌ Acetyl-CoA + H+ + NADH  (cytosol)
   Genes: BC69_RS08095 or BC69_RS15290 or WP_000044300.1

10. Acetyl-CoA:carbon-dioxide ligase (ADP-forming) (ACCOACL), EC 6.4.1.2
   Acetyl-CoA + Carboxybiotin-carboxyl-carrier protein → Holocarboxylase (biotin covalent bound to Lys residue of apoC) + Malonyl-CoA  (cytosol)
   Genes: BC69_RS14300 and BC69_RS01385

11. Pyruvate-flavodoxin oxidoreductase (EC 1.2.7.-) (POR4), EC 1.2.7.1
   Acetyl-CoA + CO2 + Reduced ferredoxin ⇌ CoA + Oxidized ferredoxin + H+ + Pyruvate  (cytosol)
   Genes: BC69_RS08940

12. pyruvate oxidase (POX), EC 1.2.2.2
   H2O + Pyruvate + Ubiquinone-8 → Acetate + CO2 + Ubiquinol-8  (cytosol)
   Genes: BC69_RS25880

13. acetate kinase (ACKr), EC 2.7.2.1
   Acetate + ATP ⇌ Acetyl phosphate + ADP  (cytosol)
   Genes: (WP_000095707.1 or BC69_RS18580 or BC69_RS14200) or (WP_001301837.1 or BC69_RS18580)

14. acylphosphatase (2) (ACYP_2), EC 3.6.1.7
   Acetyl phosphate + H2O → Acetate + H+ + phosphate  (cytosol)
   Genes: BC69_RS05630

15. Pyrophosphate:acetate phosphotransferase (PPIACPT)
   Acetate + Diphosphate → Acetyl phosphate + phosphate  (cytosol)
   Genes: WP_000038002.1 or BC69_RS02195 or WP_000661633.1 or BC69_RS03280 or WP_000855395.1

16. phosphotransacetylase (PTAr), EC 2.3.1.8
   Acetyl-CoA + phosphate ⇌ Acetyl phosphate + CoA  (cytosol)
   Genes: WP_000086716.1 or BC69_RS14205 or WP_000582946.1

17. pyruvate oxidase (PYROX), EC 1.2.3.3
   H+ + O2 + phosphate + Pyruvate → Acetyl phosphate + CO2 + Hydrogen peroxide  (cytosol)
   Genes: WP_000815358.1

18. Formate-hydrogen lyase (FHL), EC 1.2.1.2, 1.12.1.2
   Formate + H+ → CO2 + Hydrogen  (cytosol)

19. D-lactate dehydrogenase (LDH_D2), EC 1.1.2.4
   D-lactate + Ubiquinone-8 → Pyruvate + Ubiquinol-8  (cytosol)
   Genes: BC69_RS08955 or BC69_RS25985 or WP_000097342.1

20. aldehyde dehydrogenase (aminoacetaldehyde, nad[c]) (AACGLYDH), EC 1.2.1.3
   Aminoacetaldehyde + H2O + NAD+ ⇌ Glycine + 2 H+ + NADH  (cytosol)
   Genes: WP_000115947.1 or WP_001075665.1 or WP_000048659.1 or WP_001301920.1 or WP_000153502.1

21. (R)-Acetoin racemase (ACTNR)
   (R)-Acetoin ⇌ (S)-Acetoin  (cytosol)
   Genes: BC69_RS19860 or WP_000816280.1

22. 2-Oxogluterate synthase (AKGS), EC 1.2.4.2, 1.8.1.4, 2.3.1.61
   CO2 + NADH + Succinyl-CoA → 2-Oxoglutarate + CoA + NAD+  (cytosol)
   Genes: BC69_RS04165 or BC69_RS04170

23. alcohol dehydrogenase (glycerol) (ALCD19), EC 1.1.1.1
   D-Glyceraldehyde + H+ + NADH ⇌ Glycerol + NAD+  (cytosol)
   Genes: (BC69_RS08095 or BC69_RS25020 or BC69_RS09340 or BC69_RS21125 or BC69_RS02230) or WP_001186359.1

24. Alcohol Dehydrogenase (L-Lactaldehyde) (ALCD22_L), EC 1.1.1.21, 1.1.1.6
   (S)-lactaldehyde + NAD+ → H+ + methylglyoxal + NADH  (cytosol)
   Genes: WP_001186359.1

25. Lactaldehyde Dehydrogenase (LCADi), EC 1.2.1.22
   H2O + (S)-lactaldehyde + NAD+ → 2 H+ + L-lactate + NADH  (cytosol)
   Genes: BC69_RS21115 or BC69_RS09040

26. S lactate acetaldehyde lyase formate forming (LACL)
   L-lactate → Acetaldehyde + Formate  (cytosol)
   Genes: BC69_RS25595

27. L-Lactate dehydrogenase, irreversible (L_LACD)
   2 Ferricytochrome c + L-lactate → 2 Ferrocytochrome C + 2 H+ + Pyruvate  (cytosol)
   Genes: BC69_RS21205

28. L-Lactate dehydrogenase (ubiquinone) (L_LACD2), EC 1.1.2.3
   L-lactate + Ubiquinone-8 → Pyruvate + Ubiquinol-8  (cytosol)
   Genes: BC69_RS21205

29. L-Lactate dehydrogenase (menaquinone) (L_LACD3), EC 1.1.2.3
   L-lactate + Menaquinone 8 → Menaquinol 8 + Pyruvate  (cytosol)
   Genes: BC69_RS21205

30. Lactaldehyde reductase (glycolaldehyde) (LCAR2)
   glycolaldehyde + H+ + NADH ⇌ 1,2-Ethanediol + NAD+  (cytosol)
   Genes: WP_000013588.1 or BC69_RS16990

31. Malic Enzyme (NADP) (ME2), EC 1.1.1.40
   L-malate + NADP+ → CO2 + NADPH + Pyruvate  (cytosol)
   Genes: BC69_RS15330

32. Dihydroxyacetone phosphotransferase (DHAPT), EC 2.7.1.121
   glycerone + Phosphoenolpyruvate → Dihydroxyacetone phosphate + Pyruvate  (cytosol)
   Genes: BC69_RS07870 or BC69_RS07870 or BC69_RS07870 or BC69_RS07875 or BC69_RS07870 or BC69_RS07880

33. Methylglyoxal Synthase (MGSA), EC 4.2.3.3
   Dihydroxyacetone phosphate → methylglyoxal + phosphate  (cytosol)
   Genes: BC69_RS05600 or WP_000424181.1

34. phosphoenolpyruvate carboxylase (PPC), EC 4.1.1.31
   CO2 + H2O + Phosphoenolpyruvate → H+ + Oxaloacetate + phosphate  (cytosol)
   Genes: BC69_RS23410 or WP_001005582.1

35. Pyrophosphate:oxaloacetate carboxy-lyase (transphosphorylating) (PPIOAACL)
   Oxaloacetate + Diphosphate → CO2 + Phosphoenolpyruvate + phosphate  (cytosol)
   Genes: WP_000122080.1 or BC69_RS17595

Genes: WP_000286494.1, WP_000115947.1, WP_001075665.1, WP_000048659.1, WP_001301920.1, WP_000153502.1, BC69_RS08095, BC69_RS15290, WP_000044300.1, BC69_RS14300, BC69_RS01385, WP_000168421.1, WP_000751612.1, WP_000095707.1, BC69_RS18580, BC69_RS14200, WP_001301837.1, BC69_RS19860, WP_000816280.1, BC69_RS05630, BC69_RS04165, BC69_RS04170, BC69_RS25020, BC69_RS09340, BC69_RS21125, BC69_RS02230, WP_001186359.1, BC69_RS07870, BC69_RS07875, BC69_RS07880, BC69_RS08955, BC69_RS25985, WP_000097342.1, WP_001052715.1, BC69_RS01505, BC69_RS02375, WP_001013510.1, BC69_RS25595, BC69_RS21115, BC69_RS09040, WP_000013588.1, BC69_RS16990, WP_001237796.1, BC69_RS10245, BC69_RS21205, BC69_RS15330, BC69_RS05600, WP_000424181.1, BC69_RS23385, BC69_RS18575, BC69_RS05285, BC69_RS23390, BC69_RS04875, BC69_RS08940, BC69_RS25880, BC69_RS23410, WP_001005582.1, WP_000038002.1, BC69_RS02195, WP_000661633.1, BC69_RS03280, WP_000855395.1, WP_000122080.1, BC69_RS17595, WP_000086716.1, BC69_RS14205, WP_000582946.1, WP_000815358.1